One subsystem of RA10 (SystemsBioinformatics/pub-data), a genome-scale metabolic model of Pseudomonas putida KT2440: 6 reactions and 7 genes.

- acetyl-CoA + oxaloacetate + H2O -> citrate + CoA + H+ in the system. citrate synthase; (EC 2.3.3.16, 2.3.3.1), encoded by PP_4194.
- citrate <-> cis-aconitate + H2O in the system. aconitase;citrate hydro-lyase (cis-aconitate-forming);aconitate hydratase;citrate dehydratase;Cytoplasmic aconitate hydratase, encoded by PP_2112 or PP_2336 or PP_2339.
- cis-aconitate + H2O <-> D-threo-isocitrate in the system. aconitate hydratase;D-threo-isocitrate hydro-lyase (cis-aconitate-forming);aconitase, encoded by PP_2112 or PP_2336 or PP_2339.
- D-threo-isocitrate <-> glyoxylate + succinate in the system. isocitrate lyase (EC 4.1.3.1), encoded by PP_4116.
- acetyl-CoA + glyoxylate + H2O -> CoA + (S)-malate + H+ in the system. malate synthase A;malate synthase G (EC 2.3.3.9), encoded by PP_0356.
- (S)-malate + NAD+ <-> NADH + oxaloacetate + H+ in the system. malate dehydrogenase;malate dehydrogenase (NAD);malate dehydrogenase (NAD-linked) (EC 1.1.1.37), encoded by PP_0654.

Genes: PP_4194, PP_4116, PP_0654, PP_0356, PP_2112, PP_2336, PP_2339

Subsystem: glyoxylate cycle